Peptide metabolism in Holdemania filiformis
Subsystem of Holdemania_filiformis_VPI_J1_31B_1_DSM_12042 (opencobra/cobratoolbox), a genome-scale metabolic model of Holdemania filiformis. It holds 18 reactions and 5 genes.

1. Hydrolysis of L-alanyl-L-aspartate (ALAASP1c)
   H2O + L-alanyl-L-aspartate <=> L-aspartate(1-) + L-alanine  (cytosol)
   Genes: 545696.5.peg.1170 or 545696.5.peg.1615 or 545696.5.peg.1909 or 545696.5.peg.3181 or 545696.5.peg.3419

2. Hydrolysis of L-alanyl-L-glutamine (ALAGLN1c)
   H2O + L-alanyl-L-glutamine <=> L-alanine + L-glutamine  (cytosol)
   Genes: 545696.5.peg.1170 or 545696.5.peg.1615 or 545696.5.peg.1909 or 545696.5.peg.3181 or 545696.5.peg.3419

3. Hydrolysis of L-alanyl-L-glutamate (ALAGLU1c)
   H2O + L-alanyl-L-glutamate <=> L-glutamate(1-) + L-alanine  (cytosol)
   Genes: 545696.5.peg.1170 or 545696.5.peg.1615 or 545696.5.peg.1909 or 545696.5.peg.3181 or 545696.5.peg.3419

4. Hydrolysis of L-alanylglycine (ALAGLY1c)
   H2O + L-alanylglycine <=> Glycine + L-alanine  (cytosol)
   Genes: 545696.5.peg.1170 or 545696.5.peg.1615 or 545696.5.peg.1909 or 545696.5.peg.3181 or 545696.5.peg.3419

5. Hydrolysis of L-alanyl-L-histidine (ALAHIS1c)
   H2O + L-alanyl-L-histidine <=> L-alanine + L-histidine  (cytosol)
   Genes: 545696.5.peg.1170 or 545696.5.peg.1615 or 545696.5.peg.1909 or 545696.5.peg.3181 or 545696.5.peg.3419

6. Hydrolysis of L-alanyl-L-leucine (ALALEU1c)
   H2O + L-alanyl-L-leucine <=> L-alanine + L-leucine  (cytosol)
   Genes: 545696.5.peg.1170 or 545696.5.peg.1615 or 545696.5.peg.1909 or 545696.5.peg.3181 or 545696.5.peg.3419

7. Hydrolysis of L-alanyl-L-threonine (ALATHR1c)
   H2O + L-alanyl-L-threonine <=> L-alanine + L-threonine  (cytosol)
   Genes: 545696.5.peg.1170 or 545696.5.peg.1615 or 545696.5.peg.1909 or 545696.5.peg.3181 or 545696.5.peg.3419

8. Hydrolysis of L-methionyl-L-alanine (METALA1c)
   H2O + L-methionyl-L-alanine <=> L-alanine + L-methionine  (cytosol)
   Genes: 545696.5.peg.1170 or 545696.5.peg.1615 or 545696.5.peg.1909 or 545696.5.peg.3181 or 545696.5.peg.3419

9. Hydrolysis of Glycyl-L-methionine (GLYMET1c)
   H2O + Glycyl-L-methionine <=> Glycine + L-methionine  (cytosol)
   Genes: 545696.5.peg.1170 or 545696.5.peg.1615 or 545696.5.peg.1909 or 545696.5.peg.3181 or 545696.5.peg.3419

10. Hydrolysis of Glycyl-L-asparagine (GLYASN1c)
   H2O + Glycyl-L-asparagine <=> Glycine + L-asparagine  (cytosol)
   Genes: 545696.5.peg.1170 or 545696.5.peg.1615 or 545696.5.peg.1909 or 545696.5.peg.3181 or 545696.5.peg.3419

11. Hydrolysis of Glycyl-L-aspartate (GLYASP1c)
   H2O + Glycyl-L-aspartate <=> Glycine + L-aspartate(1-)  (cytosol)
   Genes: 545696.5.peg.1170 or 545696.5.peg.1615 or 545696.5.peg.1909 or 545696.5.peg.3181 or 545696.5.peg.3419

12. Hydrolysis of Glycyl-L-glutamine (GLYGLN1c)
   H2O + Glycyl-L-glutamine <=> Glycine + L-glutamine  (cytosol)
   Genes: 545696.5.peg.1170 or 545696.5.peg.1615 or 545696.5.peg.1909 or 545696.5.peg.3181 or 545696.5.peg.3419

13. Hydrolysis of Glycyl-L-glutamate (GLYGLU1c)
   H2O + Glycyl-L-glutamate <=> L-glutamate(1-) + Glycine  (cytosol)
   Genes: 545696.5.peg.1170 or 545696.5.peg.1615 or 545696.5.peg.1909 or 545696.5.peg.3181 or 545696.5.peg.3419

14. hydrolysis of Glycylleucine in the small intestine for cellular uptake (GLYLEUHYDROc), EC 3.4.11.2
   H2O + Glycylleucine <=> Glycine + L-leucine  (cytosol)
   Genes: 545696.5.peg.1170 or 545696.5.peg.1615 or 545696.5.peg.1909 or 545696.5.peg.3181 or 545696.5.peg.3419

15. hydrolysis of glycylphenylalanine (GLYPHEHYc), EC 3.4.11.2, 3.4.13
   H2O + Glycylphenylalanine <=> Glycine + L-phenylalanine  (cytosol)
   Genes: 545696.5.peg.1170 or 545696.5.peg.1615 or 545696.5.peg.1909 or 545696.5.peg.3181 or 545696.5.peg.3419

16. hydrolysis of Prolylglycine in the small intestine for cellular uptake (GLYPROPRO1c), EC 3.4.13.18
   H2O + Glycylproline <=> Glycine + L-proline  (cytosol)
   Genes: 545696.5.peg.1170 or 545696.5.peg.1615 or 545696.5.peg.1909 or 545696.5.peg.3181 or 545696.5.peg.3419

17. Hydrolysis of Glycyl-L-tyrosine (GLYTYR1c)
   H2O + Glycyl-L-tyrosine <=> Glycine + L-tyrosine  (cytosol)
   Genes: 545696.5.peg.1170 or 545696.5.peg.1615 or 545696.5.peg.1909 or 545696.5.peg.3181 or 545696.5.peg.3419

18. Gly-Cys aminopeptidase (AMPTASEGC)
   H2O + Gly-Cys => Glycine + L-cysteine  (cytosol)
   Genes: 545696.5.peg.1170 or 545696.5.peg.1615 or 545696.5.peg.1909 or 545696.5.peg.3181 or 545696.5.peg.3419